997873.77 (emmamglass/PATHGENN): Glycerolipid metabolism
Organism: Bacteroides caccae CL03T12C61
4 reactions and 14 genes.
The model file names no subsystems; reactions are grouped by the subsystem or pathway that their identifiers have in BiGG, VMH, KEGG or MetaCyc, so a group may be only a fragment of its pathway.
Gene identifiers with a prefix, such as elz:FCS00_03410, appear to be sequence matches in KEGG and can belong to other species.

reaction | equation | compartment | EC | gene rule | PMID
Digalactosyl-diacylglycerol galactohydrolase | 2,3-Di-O-acyl-1-O-(6-O-alpha-D-galactosyl-beta-D-galactosyl)-D- glycerol + H2O <=> MGDG + alpha-D-Galactose | cytosol | 3.2.1.22 | elz:FCS00_03410 or bcac:CGC64_03505 or bvs:BARVI_10620 or bxy:BXY_19750 or bcac:CGC64_04690 | -
Phosphatidylglycerol:Membrane-Derived-Oligosaccharide-D-Glucose Glycerophosphotransferase | Diglucosyl-diacylglycerol + Phosphatidylglycerol <=> Glycerophosphoglycoglycerolipid + 1,2-Diacyl-sn-glycerol | cytosol | 2.7.8.20 | pjd:Pjdr2_5894 or ppsc:EHS13_33055 | -
ATP:1,2-diacylglycerol 3-phosphotransferase | 1,2-Diacyl-sn-glycerol + ATP <=> ADP + H+ + 1,2-diacyl-sn-glycerol 3-phosphate | cytosol | 2.7.1.107 | bcac:CGC64_13585 or bcac:CGC64_07830 | -
UDPglucose:1,2-diacylglycerol 3-D-glucosyltransferase | UDP-glucose + 1,2-Diacyl-sn-glycerol <=> Glcbeta1->3acyl2Gro + UDP | cytosol | 2.4.1.157, 2.4.1.336 | fib:A6C57_07325 or mpz:Marpi_0366 or gob:Gobs_4704 or ocy:OSSY52_22400 or sli:Slin_3861 | -

Genes: elz:FCS00_03410, bcac:CGC64_03505, bvs:BARVI_10620, bxy:BXY_19750, bcac:CGC64_04690, bcac:CGC64_13585, bcac:CGC64_07830, fib:A6C57_07325, mpz:Marpi_0366, gob:Gobs_4704, ocy:OSSY52_22400, sli:Slin_3861, pjd:Pjdr2_5894, ppsc:EHS13_33055